Path2Models BMID000000142663: Aflatoxin biosynthesis
Organism: Glaciecola psychrophila 170
1 reaction and 4 genes.
The model assigns no subsystems; reactions are grouped by the KEGG pathway of their KEGG reaction, so a group may be only a fragment of its pathway. Arrows are two-way because the pipeline did not curate directions.

1. Acetyl-CoA:carbon-dioxide ligase (ADP-forming) (MNXR358_i), EC 6.4.1.2
   H(+) + malonyl-CoA(5-) + ADP + phosphate <=> acetyl-CoA(4-) + ATP + bicarbonate  (intracellular)
   Genes: C427_0152 or C427_0153 or C427_3335 or C427_4087